Lactobacillus parabuchneri strain DSM 15352 (Tjmoutinho/Lactobacillus): Butanoate metabolism
Organism: Lentilactobacillus parabuchneri
3 reactions and 3 genes.
The model file names no subsystems; reactions are grouped by the subsystem or pathway that their identifiers have in BiGG, VMH, KEGG or MetaCyc, so a group may be only a fragment of its pathway.

reaction | equation | compartment | EC | gene rule | PMID
rxn02112_c: (R,R)-Butane-2,3-diol:NAD+ oxidoreductase | NAD + BDOH <-> NADH + H+ + ACTN | cytosol | 1.1.1.4 | 152331_._3_._peg_._1668 or 152331_._3_._peg_._2432 | -
rxn02115_c: (R)-Acetoin racemase | ACTN <-> (S)-Acetoin | cytosol | 5.1.2.4 | 152331_._3_._peg_._440 | -
rxn01685_c: Acetoin:NAD+ oxidoreductase | NAD + ACTN <-> NADH + H+ + DTYL | cytosol | 1.1.1.-, 1.1.1.304, 1.1.1.5 | 152331_._3_._peg_._1668 or 152331_._3_._peg_._2432 | -

Genes: 152331_._3_._peg_._1668, 152331_._3_._peg_._2432, 152331_._3_._peg_._440